One subsystem of EMBL GEMs Photobacterium damselae subsp damselae KC Na 1, a genome-scale metabolic model of Photobacterium damselae subsp damselae KC Na 1: 41 reactions and 29 genes.
The model file names no subsystems; reactions are grouped by the subsystem or pathway that their identifiers have in BiGG, VMH, KEGG or MetaCyc, so a group may be only a fragment of its pathway.

1. KDO(2)-lipid IV A transport via ABC system (periplasm to extracellular)
   ATP [cytosol] + H2O [cytosol] + KDO(2)-lipid IV(A) [periplasm] → ADP [cytosol] + H+ [cytosol] + Phosphate [cytosol] + KDO(2)-lipid IV(A) [extracellular space]
   Genes: WP_005303670.1 and WP_036764766.1 and WP_065170769.1 and WP_086366337.1 and WP_086367553.1

2. 3-deoxy -D-manno-octulosonic -acid 8-phosphate synthase, EC 2.5.1.55
   D-Arabinose 5-phosphate + H2O + Phosphoenolpyruvate → 3-Deoxy-D-manno-octulosonate 8-phosphate + Phosphate  (cytosol)
   Genes: WP_086367357.1

3. 3-deoxy-manno-octulosonate-8-phosphatase, EC 3.1.3.45
   H2O + 3-Deoxy-D-manno-octulosonate 8-phosphate → 3-Deoxy-D-manno-2-octulosonate + Phosphate  (cytosol)
   Genes: WP_068968345.1

4. 3-deoxy-manno-octulosonate cytidylyltransferase, EC 2.7.7.38
   CTP + 3-Deoxy-D-manno-2-octulosonate → CMP-3-deoxy-D-manno-octulosonate + Diphosphate  (cytosol)
   Genes: WP_086367067.1

5. 3-deoxy-D-manno-octulosonic acid transferase, EC 2.4.99.12
   CMP-3-deoxy-D-manno-octulosonate + 2,3,2'3'-Tetrakis(beta-hydroxymyristoyl)-D-glucosaminyl-1,6-beta-D-glucosamine 1,4'-bisphosphate → CMP + H+ + KDO-lipid IV(A)  (cytosol)
   Genes: WP_086367864.1

6. 3-deoxy-D-manno-octulosonic acid transferase, EC 2.4.99.13
   CMP-3-deoxy-D-manno-octulosonate + KDO-lipid IV(A) → CMP + H+ + KDO(2)-lipid IV(A)  (cytosol)
   Genes: WP_086367864.1

7. Endotoxin Synthesis (lauroyl transferase), EC 2.3.1.241
   Dodecanoyl-ACP (n-C12:0ACP) + KDO(2)-lipid IV(A) → Acyl carrier protein + KDO(2)-lipid IV(A) with laurate  (cytosol)
   Genes: WP_065170429.1

8. UDP-N-acetylglucosamine acyltransferase, EC 2.3.1.129
   (R)-3-Hydroxytetradecanoyl-[acyl-carrier protein] + UDP-N-acetyl-D-glucosamine ⇌ Acyl carrier protein + UDP-3-O-(3-hydroxytetradecanoyl)-N-acetylglucosamine  (cytosol)
   Genes: WP_068946286.1 or (WP_005298515.1 and WP_068946286.1)

9. UDP-3-O-acetylglucosamine deacetylase, EC 3.5.1.108
   H2O + UDP-3-O-(3-hydroxytetradecanoyl)-N-acetylglucosamine → Acetate + UDP-3-O-(3-hydroxytetradecanoyl)-D-glucosamine  (cytosol)
   Genes: WP_036763200.1

10. UDP-3-O-(3-hydroxymyristoyl)glucosamine acyltransferase, EC 2.3.1.191
   (R)-3-Hydroxytetradecanoyl-[acyl-carrier protein] + UDP-3-O-(3-hydroxytetradecanoyl)-D-glucosamine → Acyl carrier protein + H+ + UDP-2,3-bis(3-hydroxytetradecanoyl)glucosamine  (cytosol)
   Genes: WP_086367417.1

11. Lipid A disaccaride synthase, EC 2.4.1.182
   2,3-Bis(3-hydroxytetradecanoyl)-beta-D-glucosaminyl 1-phosphate + UDP-2,3-bis(3-hydroxytetradecanoyl)glucosamine → H+ + Lipid A Disaccharide + UDP  (cytosol)
   Genes: WP_086367416.1

12. Tetraacyldisaccharide 4'kinase, EC 2.7.1.130
   ATP + Lipid A Disaccharide → ADP + H+ + 2,3,2'3'-Tetrakis(beta-hydroxymyristoyl)-D-glucosaminyl-1,6-beta-D-glucosamine 1,4'-bisphosphate  (cytosol)
   Genes: WP_086367068.1

13. UDP-sugar hydrolase, EC 3.6.1.54
   H2O + UDP-2,3-bis(3-hydroxytetradecanoyl)glucosamine → 2 H+ + 2,3-Bis(3-hydroxytetradecanoyl)-beta-D-glucosaminyl 1-phosphate + UMP  (cytosol)
   Genes: WP_036764845.1 or WP_086366655.1

14. Endotoxin Synthesis (myristoyl transferase), EC 2.3.1.243
   KDO(2)-lipid IV(A) with laurate + Myristoyl-ACP (n-C14:0ACP) → Acyl carrier protein + KDO(2)-lipid (A)  (cytosol)
   Genes: WP_086367863.1

15. Heptosyltransferase I (LPS core synthesis), EC 2.4
   ADP-L-glycero-D-manno-heptose + KDO(2)-lipid (A) → ADP + H+ + Heptosyl-kdo2-lipidA  (cytosol)

16. Heptosyltransferase II (LPS core synthesis), EC 2
   ADP-L-glycero-D-manno-heptose + Heptosyl-kdo2-lipidA → ADP + H+ + Heptosyl-heptosyl-kdo2-lipidA  (cytosol)
   Genes: WP_086367649.1

17. LPS heptose kinase I (LPS core synthesis)
   ATP + Heptosyl-heptosyl-kdo2-lipidA → ADP + H+ + Phospho-heptosyl-heptosyl-kdo2-lipidA  (cytosol)

18. Heptosyltransferase III (LPS core synthesis)
   ADP-L-glycero-D-manno-heptose + Phospho-heptosyl-heptosyl-kdo2-lipidA → ADP + H+ + Heptosyl-phospho-heptosyl-heptosyl-kdo2-lipidA  (cytosol)
   Genes: WP_086367649.1

19. LPS heptose kinase II (LPS core synthesis)
   ATP + Heptosyl-phospho-heptosyl-heptosyl-kdo2-lipidA → ADP + H+ + Phospho-heptosyl-phospho-heptosyl-heptosyl-kdo2-lipidA  (cytosol)

20. 3-deoxy-D-manno-octulosonic acid transferase III (LPS core biosynthesis)
   CMP-3-deoxy-D-manno-octulosonate + Phospho-heptosyl-phospho-heptosyl-heptosyl-kdo2-lipidA → CMP + H+ + Kdo-phospho-heptosyl-phospho-heptosyl-heptosyl-kdo2-lipidA  (cytosol)

21. Rhamnosyltransferase I (LPS core biosynthesis)
   DTDP-L-rhamnose + Kdo-phospho-heptosyl-phospho-heptosyl-heptosyl-kdo2-lipidA → DTDP + H+ + Inner core oligosaccharide lipid A (E coli)  (cytosol)

22. Glucosyltransferase I (LPS core synthesis)
   Inner core oligosaccharide lipid A (E coli) + UDPglucose → Glucosyl-inner core oligosaccharide lipid A + H+ + UDP  (cytosol)

23. Galactosyltransferase I (LPS core synthesis)
   Glucosyl-inner core oligosaccharide lipid A + UDPglucose → Galactosyl-glucosyl-inner core oligosaccharide lipid A + H+ + UDP  (cytosol)

24. Glucosyltransferase II (LPS core synthesis)
   Galactosyl-glucosyl-inner core oligosaccharide lipid A + UDPglucose → Glucosyl-galactosyl-glucosyl-inner core oligosaccharide lipid A + H+ + UDP  (cytosol)

25. Glucosyltransferase III (LPS core synthesis)
   Glucosyl-galactosyl-glucosyl-inner core oligosaccharide lipid A + UDPglucose → Glucosyl-glucosyl-galactosyl-glucosyl-inner core oligosaccharide lipid A + H+ + UDP  (cytosol)

26. Heptosyltransferase IV (LPS core synthesis), EC 2.4.1.56
   ADP-L-glycero-D-manno-heptose + Glucosyl-glucosyl-galactosyl-glucosyl-inner core oligosaccharide lipid A → ADP + Core oligosaccharide lipid A + H+  (cytosol)

27. Core oligosaccharide lipid A transport via ABC system (periplasm)
   ATP [cytosol] + Core oligosaccharide lipid A [cytosol] + H2O [cytosol] → ADP [cytosol] + H+ [cytosol] + Phosphate [cytosol] + Core oligosaccharide lipid A [periplasm]
   Genes: WP_086367069.1

28. Core oligosaccharide lipid A transport via ABC system (periplasm to extracellular)
   ATP [cytosol] + H2O [cytosol] + Core oligosaccharide lipid A [periplasm] → ADP [cytosol] + H+ [cytosol] + Phosphate [cytosol] + Core oligosaccharide lipid A [extracellular space]
   Genes: WP_005303670.1 and WP_036764766.1 and WP_065170769.1 and WP_086366337.1 and WP_086367553.1

29. Lipid A transport via ABC system (periplasm)
   ATP [cytosol] + H2O [cytosol] + KDO(2)-lipid (A) [cytosol] → ADP [cytosol] + H+ [cytosol] + Phosphate [cytosol] + KDO(2)-lipid (A) [periplasm]
   Genes: WP_086367069.1 or WP_086367814.1

30. Lipid A transport via ABC system (periplasm to extracellular)
   ATP [cytosol] + H2O [cytosol] + KDO(2)-lipid (A) [periplasm] → ADP [cytosol] + H+ [cytosol] + Phosphate [cytosol] + KDO(2)-lipid (A) [extracellular space]
   Genes: WP_005303670.1 and WP_036764766.1 and WP_065170769.1 and WP_086366337.1 and WP_086367553.1

31. Phosphoethanolamine transferase (c-C16:1)
   KDO(2)-lipid (A) + Phosphatidylethanolamine (dioctadec-11-enoyl, n-C18:1) → 1,2-Diacyl-sn-glycerol (dioctadec-11-enoyl, n-C18:1) + Phosphoethanolamine KDO(2)-lipid (A)  (periplasm)
   Genes: WP_086366997.1 or WP_086368114.1

32. Phosphoethanolamine lipid A transport via ABC system (periplasm to extracellular)
   ATP [cytosol] + H2O [cytosol] + Phosphoethanolamine KDO(2)-lipid (A) [periplasm] → ADP [cytosol] + H+ [cytosol] + Phosphate [cytosol] + Phosphoethanolamine KDO(2)-lipid (A) [extracellular space]
   Genes: WP_005303670.1 and WP_036764766.1 and WP_065170769.1 and WP_086366337.1 and WP_086367553.1

33. Endotoxin Synthesis (palmitoleoyl ACP)
   Cis-hexadec-9-enoyl-[acyl-carrier protein] (n-C16:1) + KDO(2)-lipid IV(A) → Acyl carrier protein + KDO(2)-lipid IV(A) with palmitoleoyl  (cytosol)

34. Endotoxin Synthesis (myristoyl transferase)
   KDO(2)-lipid IV(A) with palmitoleoyl + Myristoyl-ACP (n-C14:0ACP) → Acyl carrier protein + Cold adapted KDO(2)-lipid (A)  (cytosol)
   Genes: WP_086367863.1

35. Lipid (cold) A transport via ABC system (periplasm)
   ATP [cytosol] + H2O [cytosol] + Cold adapted KDO(2)-lipid (A) [cytosol] → ADP [cytosol] + H+ [cytosol] + Phosphate [cytosol] + Cold adapted KDO(2)-lipid (A) [periplasm]
   Genes: WP_086367069.1

36. Cold lipid A transport via ABC system (periplasm to extracellular)
   ATP [cytosol] + H2O [cytosol] + Cold adapted KDO(2)-lipid (A) [periplasm] → ADP [cytosol] + H+ [cytosol] + Phosphate [cytosol] + Cold adapted KDO(2)-lipid (A) [extracellular space]
   Genes: WP_005303670.1 and WP_036764766.1 and WP_065170769.1 and WP_086366337.1 and WP_086367553.1

37. Sedoheptulose 7-phosphate isomerase, EC 5.3.1.28
   Sedoheptulose 7-phosphate → D-Glycero-D-manno-heptose 7-phosphate  (cytosol)
   Genes: WP_005298003.1 or WP_005303734.1 or WP_044176030.1

38. D-glycero-D-manno-heptose 7-phosphate kinase
   ATP + D-Glycero-D-manno-heptose 7-phosphate → ADP + D-Glycero-D-manno-heptose 1,7-bisphosphate + H+  (cytosol)
   Genes: WP_086366325.1

39. D-glycero-D-manno-heptose 1,7-bisphosphate phosphatase
   D-Glycero-D-manno-heptose 1,7-bisphosphate + H2O → D-Glycero-D-manno-heptose 1-phosphate + Phosphate  (cytosol)
   Genes: WP_005297976.1

40. D-glycero-D-manno-hepose 1-phosphate adenyltransferase, EC 2.7.7.70
   ATP + D-Glycero-D-manno-heptose 1-phosphate + H+ → ADP-D-glycero-D-manno-heptose + Diphosphate  (cytosol)
   Genes: WP_086366325.1

41. ADP-D-glycero-D-manno-heptose epimerase, EC 5.1.3.20
   ADP-D-glycero-D-manno-heptose → ADP-L-glycero-D-manno-heptose  (cytosol)

Genes: WP_005303670.1, WP_036764766.1, WP_065170769.1, WP_086366337.1, WP_086367553.1, WP_086367069.1, WP_065170429.1, WP_086367863.1, WP_086366325.1, WP_005297976.1, WP_086367649.1, WP_086367067.1, WP_068968345.1, WP_086367357.1, WP_086367814.1, WP_086367416.1, WP_086367864.1, WP_086366997.1, WP_086368114.1, WP_005298003.1, WP_005303734.1, WP_044176030.1, WP_086367068.1, WP_086367417.1, WP_068946286.1, WP_005298515.1, WP_036763200.1, WP_036764845.1, WP_086366655.1

Subsystem: Lipopolysaccharide Biosynthesis / Recycling